A KEGG organism pathway
Organism: Novosphingobium sp. ES2-1 (Prokaryotes > Bacteria > Alphaproteobacteria > Novosphingobium)
Projected from a reference pathway through KEGG orthologs, so not all of it need apply to this organism.
Only part of this genome's gene assignments is listed here.

Interactions and regulation (reference wiring, genes placed by orthology)
- dnaA induces expression of IM701_15325 [dnaB].
- lon inhibits IM701_08575 [ccrM].

Genes
- lon (IM701_10600): (GenBank) endopeptidase La [K01338; EC 3.4.21.53]
- clpP (IM701_02365): (GenBank) ATP-dependent Clp endopeptidase proteolytic subunit ClpP [K01358; EC 3.4.21.92]
- dnaA (IM701_14205): chromosomal replication initiator protein [K02313]
- IM701_15325: replicative DNA helicase [K02314; EC 5.6.2.3]
- IM701_11035: UDP-N-acetylglucosamine--N-acetylmuramyl-(pentapeptide) pyrophosphoryl-undecaprenol N-acetylglucosamine transferase [K02563; EC 2.4.1.227]
- IM701_08205: Flp family type IVb pilin [K02651]
- IM701_18290: Flp family type IVb pilin [K02651]
- ftsZ (IM701_11005): cell division protein FtsZ [K03531]
- clpX (IM701_02370): ATP-dependent Clp protease ATP-binding subunit ClpX [K03544]
- IM701_11040: cell division protein FtsW [K03588; EC 2.4.99.28]
- ftsA (IM701_11010): cell division protein FtsA [K03590]
- rseP (IM701_10520): regulator of sigma E protease [K11749; EC 3.4.24.-]
- IM701_08575: site-specific DNA-methyltransferase [K13581; EC 2.1.1.72]
- IM701_10155: response regulator [K13587; EC 2.7.13.3]
- IM701_04270: GGDEF domain-containing protein [K13590; EC 2.7.7.65]
- IM701_18320: GGDEF domain-containing protein [K13590; EC 2.7.7.65]

Name of this pathway: Cell cycle - Caulobacter - Novosphingobium sp. ES2-1
KEGG pathway novo04112
Class: Cellular Processes > Cell growth and death

Cell cycle progression of Caulobacter crescentus is implemented by an elaborate transcriptional regulatory network. During the life cycle, Caulobacter divides asymmetrically producing two distinct cell types with specialized development programs. The sessile stalked cell immediately initiates a new round of division cycle, whereas the motile swarmer cell remains in the G1 phase for a defined interval before differentiating into the stalked cell and entering into the S phase. The division process is centered around three master regulator proteins, DnaA, GcrA, and CtrA. DnaA and GcrA together drive the synthesis of proteins needed to complete DNA replication. CtrA controls the transcription of a diverse group of genes, which are required for essential morphological, metabolic, and cell cycle events.
